A KEGG organism pathway
Organism: Francisella tularensis subsp. holarctica PHIT-FT049 (Prokaryotes > Bacteria > other Gammaproteobacteria > Francisella) (part 3 of 4)
The steps and any description are KEGG's general ones. This genome's genes are matched to them by orthology.

[Reaction sequence 35]
2. 3-Methyl-2-oxobutanoic acid <=> 2-Dehydropantoate. 5,10-Methylenetetrahydrofolate + 3-Methyl-2-oxobutanoic acid + H2O <=> Tetrahydrofolate + 2-Dehydropantoate (R01226, EC 2.1.2.11). Catalysed by 3-methyl-2-oxobutanoate hydroxymethyltransferase: X557_03605.
3. 2-Dehydropantoate <=> (R)-Pantoate. (R)-Pantoate + NADP+ <=> 2-Dehydropantoate + NADPH + H+ (R02472, EC 1.1.1.169). Catalysed by 2-dehydropantoate 2-reductase: X557_03610.
4. New starting compound: L-Aspartate <=> beta-Alanine. L-Aspartate <=> beta-Alanine + CO2 (R00489, EC 4.1.1.11). Catalysed by aspartate 1-decarboxylase: X557_03595.
5. (R)-Pantoate + beta-Alanine <=> Pantothenate. ATP + (R)-Pantoate + beta-Alanine <=> AMP + Diphosphate + Pantothenate (R02473, EC 6.3.2.1). Catalysed by pantoate--beta-alanine ligase: X557_03600.

[Reaction sequence 36]
1. Chorismate <=> Prephenate (R01715, EC 5.4.99.5). Catalysed by chorismate mutase: X557_00245; chorismate mutase: X557_01760.
2. Prephenate <=> Phenylpyruvate. Prephenate <=> Phenylpyruvate + H2O + CO2 (R01373, EC 4.2.1.51, 4.2.1.91). Catalysed by cyclohexadienyl dehydratase: X557_01000; prephenate dehydratase: X557_06900.
3. Phenylpyruvate <=> L-Phenylalanine. L-Phenylalanine + 2-Oxoglutarate <=> Phenylpyruvate + L-Glutamate (R00694, EC 2.6.1.1). Catalysed by aspartate aminotransferase: X557_02055, X557_04210.

[Reaction sequence 37 (genes listed for only part of it)]
1. Tetrahydrofolate <=> 5,10-Methylenetetrahydrofolate. 5,10-Methylenetetrahydrofolate + Glycine + H2O <=> Tetrahydrofolate + L-Serine (R00945, EC 2.1.2.1). Catalysed by glycine hydroxymethyltransferase: glyA (X557_03770).
2. 5,10-Methylenetetrahydrofolate <=> 5,10-Methenyltetrahydrofolate. 5,10-Methylenetetrahydrofolate + NADP+ <=> 5,10-Methenyltetrahydrofolate + NADPH (R01220, EC 1.5.1.5). Catalysed by methylenetetrahydrofolate dehydrogenase (NADP+) / methenyltetrahydrofolate cyclohydrolase: X557_02095.
3. 5,10-Methenyltetrahydrofolate <=> 10-Formyltetrahydrofolate. 5,10-Methenyltetrahydrofolate + H2O <=> 10-Formyltetrahydrofolate + H+ (R01655, EC 3.5.4.9). Catalysed by methylenetetrahydrofolate dehydrogenase (NADP+) / methenyltetrahydrofolate cyclohydrolase: X557_02095.
4. 10-Formyltetrahydrofolate <=> Tetrahydrofolate. Reaction R00943. No gene is listed for this step.

[Reaction sequence 38 (genes listed for only part of it)]
1. L-Aspartate <=> 4-Phospho-L-aspartate. Reaction R00480. No gene is listed for this step.
2. 4-Phospho-L-aspartate <=> L-Aspartate 4-semialdehyde. L-Aspartate 4-semialdehyde + Orthophosphate + NADP+ <=> 4-Phospho-L-aspartate + NADPH + H+ (R02291, EC 1.2.1.11). Catalysed by aspartate-semialdehyde dehydrogenase: X557_02655.
3. L-Aspartate 4-semialdehyde <=> L-Homoserine. Reaction R01773 or R01775. No gene is listed for this step.
4. L-Homoserine <=> O-Phospho-L-homoserine. ATP + L-Homoserine <=> ADP + O-Phospho-L-homoserine (R01771, EC 2.7.1.39). Catalysed by homoserine kinase: X557_02665.
5. O-Phospho-L-homoserine <=> L-Threonine. O-Phospho-L-homoserine + H2O <=> L-Threonine + Orthophosphate (R01466, EC 4.2.3.1). Catalysed by threonine synthase: X557_02670.

[Reaction sequence 39 (genes listed for only part of it)]
1. Pantothenate <=> D-4'-Phosphopantothenate. ATP + Pantothenate <=> ADP + D-4'-Phosphopantothenate (R03018, EC 2.7.1.33). Catalysed by type III pantothenate kinase: X557_03590, X557_08565.
2. D-4'-Phosphopantothenate <=> (R)-4'-Phosphopantothenoyl-L-cysteine. Reaction R04230 or R04231. No gene is listed for this step.
3. (R)-4'-Phosphopantothenoyl-L-cysteine <=> Pantetheine 4'-phosphate. Reaction R03269. No gene is listed for this step.
4. Pantetheine 4'-phosphate <=> Dephospho-CoA. ATP + Pantetheine 4'-phosphate <=> Diphosphate + Dephospho-CoA (R03035, EC 2.7.7.3). Catalysed by pantetheine-phosphate adenylyltransferase: X557_06870.
5. Dephospho-CoA <=> CoA. ATP + Dephospho-CoA <=> ADP + CoA (R00130, EC 2.7.1.24). Catalysed by dephospho-CoA kinase: coaE (X557_01655).

[Reaction sequence 40 (genes listed for only part of it)]
1. 3-Phospho-D-glycerate <=> 3-Phosphonooxypyruvate. 3-Phospho-D-glycerate + NAD+ <=> 3-Phosphonooxypyruvate + NADH + H+ (R01513, EC 1.1.1.95). Catalysed by D-3-phosphoglycerate dehydrogenase / 2-oxoglutarate reductase: X557_03825.
2. 3-Phosphonooxypyruvate <=> O-Phospho-L-serine. O-Phospho-L-serine + 2-Oxoglutarate <=> 3-Phosphonooxypyruvate + L-Glutamate (R04173, EC 2.6.1.52). Catalysed by phosphoserine aminotransferase: X557_05295.
3. O-Phospho-L-serine <=> L-Serine. Reaction R00582. No gene is listed for this step.

[Reaction sequence 41 (genes listed for only part of it)]
1. Dimethylallyl diphosphate + Isopentenyl diphosphate <=> Geranyl diphosphate. Dimethylallyl diphosphate + Isopentenyl diphosphate <=> Diphosphate + Geranyl diphosphate (R01658, EC 2.5.1.1). Catalysed by farnesyl diphosphate synthase: X557_02930.
2. Geranyl diphosphate + Isopentenyl diphosphate <=> trans,trans-Farnesyl diphosphate. Geranyl diphosphate + Isopentenyl diphosphate <=> Diphosphate + trans,trans-Farnesyl diphosphate (R02003, EC 2.5.1.10). Catalysed by farnesyl diphosphate synthase: X557_02930.
3. trans,trans-Farnesyl diphosphate + Isopentenyl diphosphate <=> Geranylgeranyl diphosphate. Reaction R02061. No gene is listed for this step.

[Reaction sequence 42 (genes listed for only part of it)]
1. L-Methionine <=> S-Adenosyl-L-methionine. Orthophosphate + Diphosphate + S-Adenosyl-L-methionine <=> ATP + L-Methionine + H2O (R00177, EC 2.5.1.6). Catalysed by S-adenosylmethionine synthetase: X557_08965.
2. S-Adenosyl-L-methionine <=> S-Adenosyl-L-homocysteine. S-Adenosyl-L-methionine + DNA cytosine <=> S-Adenosyl-L-homocysteine + 5-Methylcytosine in DNA (R04858, EC 2.1.1.37). Catalysed by DNA (cytosine-5)-methyltransferase 1: X557_09555.
3. S-Adenosyl-L-homocysteine <=> L-Homocysteine. Reaction R00192. No gene is listed for this step.
4. L-Serine + L-Homocysteine <=> L-Cystathionine. Reaction R01290. No gene is listed for this step.

[Reaction sequence 43 (genes listed for only part of it)]
1. D-Galactose <=> alpha-D-Galactose. Reaction R10619. No gene is listed for this step.
2. alpha-D-Galactose <=> alpha-D-Galactose 1-phosphate. Reaction R01092. No gene is listed for this step.
3. alpha-D-Galactose 1-phosphate + UDP-glucose <=> UDP-alpha-D-galactose + D-Glucose 1-phosphate. UDP-glucose + alpha-D-Galactose 1-phosphate <=> D-Glucose 1-phosphate + UDP-alpha-D-galactose (R00955, EC 2.7.7.12). Catalysed by UDPglucose--hexose-1-phosphate uridylyltransferase: X557_07205.
4. UDP-alpha-D-galactose <=> UDP-glucose. UDP-glucose <=> UDP-alpha-D-galactose (R00291, EC 5.1.3.2). Catalysed by UDP-glucose 4-epimerase: X557_07415.

[Reaction sequence 44]
1. Starch <=> D-Glucose 1-phosphate. Starch + Orthophosphate <=> Amylose + D-Glucose 1-phosphate (R02111, EC 2.4.1.1). Catalysed by glycogen phosphorylase: X557_02620; 4-alpha-glucanotransferase: X557_02625.
2. D-Glucose 1-phosphate <=> D-Glucose 6-phosphate (R08639, EC 5.4.2.2). Catalysed by phosphoglucomutase: X557_02605.

[Reaction sequence 45 (genes listed for only part of it)]
1. D-Glucose 1-phosphate <=> dTDP-glucose. dTTP + D-Glucose 1-phosphate <=> Diphosphate + dTDP-glucose (R02328, EC 2.7.7.24). Catalysed by glucose-1-phosphate thymidylyltransferase: X557_03210.
2. dTDP-glucose <=> dTDP-4-oxo-6-deoxy-D-glucose. dTDP-glucose <=> dTDP-4-oxo-6-deoxy-D-glucose + H2O (R06513, EC 4.2.1.46). Catalysed by dTDP-glucose 4,6-dehydratase: X557_03225.
3. dTDP-4-oxo-6-deoxy-D-glucose <=> dTDP-4-dehydro-beta-L-rhamnose. Reaction R06514. No gene is listed for this step.
4. dTDP-4-dehydro-beta-L-rhamnose <=> dTDP-L-rhamnose. Reaction R02777. No gene is listed for this step.

[Reaction sequence 46 (genes listed for only part of it)]
1. D-Fructose 6-phosphate <=> D-Mannose 6-phosphate. D-Mannose 6-phosphate <=> D-Fructose 6-phosphate (R00772, EC 5.3.1.8). Catalysed by mannose-6-phosphate isomerase: X557_02045.
2. D-Mannose 6-phosphate <=> D-Mannose 1-phosphate. Reaction R01818. No gene is listed for this step.
3. D-Mannose 1-phosphate <=> GDP-mannose. GTP + D-Mannose 1-phosphate <=> Diphosphate + GDP-mannose (R00885, EC 2.7.7.13). Catalysed by mannose-1-phosphate guanylyltransferase: cpsB (X557_03240).

[Further reactions]
- (S)-3-Hydroxyhexadecanoyl-CoA <=> 3-Oxopalmitoyl-CoA. (S)-3-Hydroxyhexadecanoyl-CoA + NAD+ <=> 3-Oxopalmitoyl-CoA + NADH + H+ (R04737, EC 1.1.1.35). Catalysed by 3-hydroxyacyl-CoA dehydrogenase: X557_03105.
- 3-Oxopalmitoyl-CoA <=> Tetradecanoyl-CoA + Acetyl-CoA. Tetradecanoyl-CoA + Acetyl-CoA <=> CoA + 3-Oxopalmitoyl-CoA (R03991, EC 2.3.1.16). Catalysed by acetyl-CoA acyltransferase: X557_03100.
- (S)-3-Hydroxytetradecanoyl-CoA <=> 3-Oxotetradecanoyl-CoA. (S)-3-Hydroxytetradecanoyl-CoA + NAD+ <=> 3-Oxotetradecanoyl-CoA + NADH (R04739, EC 1.1.1.35). Catalysed by 3-hydroxyacyl-CoA dehydrogenase: X557_03105.
- 3-Oxotetradecanoyl-CoA <=> Lauroyl-CoA + Acetyl-CoA. Lauroyl-CoA + Acetyl-CoA <=> CoA + 3-Oxotetradecanoyl-CoA (R03858, EC 2.3.1.16). Catalysed by acetyl-CoA acyltransferase: X557_03100.
- (S)-3-Hydroxydodecanoyl-CoA <=> 3-Oxododecanoyl-CoA. (S)-3-Hydroxydodecanoyl-CoA + NAD+ <=> 3-Oxododecanoyl-CoA + NADH + H+ (R04741, EC 1.1.1.35). Catalysed by 3-hydroxyacyl-CoA dehydrogenase: X557_03105.
- 3-Oxododecanoyl-CoA <=> Decanoyl-CoA + Acetyl-CoA. Decanoyl-CoA + Acetyl-CoA <=> CoA + 3-Oxododecanoyl-CoA (R04742, EC 2.3.1.16). Catalysed by acetyl-CoA acyltransferase: X557_03100.
- (S)-Hydroxydecanoyl-CoA <=> 3-Oxodecanoyl-CoA. (S)-Hydroxydecanoyl-CoA + NAD+ <=> 3-Oxodecanoyl-CoA + NADH + H+ (R04743, EC 1.1.1.35). Catalysed by 3-hydroxyacyl-CoA dehydrogenase: X557_03105.
- 3-Oxodecanoyl-CoA <=> Octanoyl-CoA + Acetyl-CoA. Octanoyl-CoA + Acetyl-CoA <=> CoA + 3-Oxodecanoyl-CoA (R03778, EC 2.3.1.16). Catalysed by acetyl-CoA acyltransferase: X557_03100.
- (S)-3-Hydroxyoctanoyl-CoA <=> 3-Oxooctanoyl-CoA. (S)-3-Hydroxyoctanoyl-CoA + NAD+ <=> 3-Oxooctanoyl-CoA + NADH + H+ (R04745, EC 1.1.1.35). Catalysed by 3-hydroxyacyl-CoA dehydrogenase: X557_03105.
- 3-Oxooctanoyl-CoA <=> Hexanoyl-CoA + Acetyl-CoA. Hexanoyl-CoA + Acetyl-CoA <=> CoA + 3-Oxooctanoyl-CoA (R04747, EC 2.3.1.16). Catalysed by acetyl-CoA acyltransferase: X557_03100.
- (S)-Hydroxyhexanoyl-CoA <=> 3-Oxohexanoyl-CoA. (S)-Hydroxyhexanoyl-CoA + NAD+ <=> 3-Oxohexanoyl-CoA + NADH + H+ (R04748, EC 1.1.1.35). Catalysed by 3-hydroxyacyl-CoA dehydrogenase: X557_03105.
- 3-Oxohexanoyl-CoA <=> Butanoyl-CoA + Acetyl-CoA. Acetyl-CoA + Butanoyl-CoA <=> CoA + 3-Oxohexanoyl-CoA (R01177, EC 2.3.1.16). Catalysed by acetyl-CoA acyltransferase: X557_03100.
- (S)-3-Hydroxybutanoyl-CoA <=> Acetoacetyl-CoA. (S)-3-Hydroxybutanoyl-CoA + NAD+ <=> Acetoacetyl-CoA + NADH + H+ (R01975, EC 1.1.1.35). Catalysed by 3-hydroxyacyl-CoA dehydrogenase: X557_03105.
- Acetoacetyl-CoA <=> Acetyl-CoA. 2 Acetyl-CoA <=> CoA + Acetoacetyl-CoA (R00238, EC 2.3.1.16). Catalysed by acetyl-CoA acyltransferase: X557_03100.
- 3-Oxo-OPC8-CoA <=> OPC6-CoA. OPC6-CoA + Acetyl-CoA <=> CoA + 3-Oxo-OPC8-CoA (R07891, EC 2.3.1.16). Catalysed by acetyl-CoA acyltransferase: X557_03100.
- 3-Oxo-OPC6-CoA <=> OPC4-CoA. OPC4-CoA + Acetyl-CoA <=> CoA + 3-Oxo-OPC6-CoA (R07895, EC 2.3.1.16). Catalysed by acetyl-CoA acyltransferase: X557_03100.
- 3-Oxo-OPC4-CoA <=> (+)-7-Isojasmonic acid CoA. (+)-7-Isojasmonic acid CoA + Acetyl-CoA <=> CoA + 3-Oxo-OPC4-CoA (R07899, EC 2.3.1.16). Catalysed by acetyl-CoA acyltransferase: X557_03100.
- Pyruvate <=> Phosphoenolpyruvate. ATP + Pyruvate + Orthophosphate <=> AMP + Phosphoenolpyruvate + Diphosphate (R00206, EC 2.7.9.1). Catalysed by pyruvate, orthophosphate dikinase: X557_00695.
- 2-Oxoglutarate <=> L-Glutamate. L-Glutamate + NADP+ + H2O <=> 2-Oxoglutarate + Ammonia + NADPH + H+ (R00248, EC 1.4.1.4). Catalysed by glutamate dehydrogenase (NADP+): X557_01430.
- D-Erythrose 4-phosphate + Glycerone phosphate <=> Sedoheptulose 1,7-bisphosphate. Sedoheptulose 1,7-bisphosphate <=> Glycerone phosphate + D-Erythrose 4-phosphate (R01829, EC 4.1.2.13). Catalysed by fructose-bisphosphate aldolase, class II: X557_05955.
- S-Adenosyl-L-methionine <=> S-Adenosylmethioninamine. S-Adenosyl-L-methionine + H+ <=> S-Adenosylmethioninamine + CO2 (R00178, EC 4.1.1.50). Catalysed by S-adenosylmethionine decarboxylase: X557_02680.
- 5'-Methylthioadenosine <=> 5-Methylthio-D-ribose. 5'-Methylthioadenosine + H2O <=> Adenine + 5-Methylthio-D-ribose (R01401, EC 3.2.2.9). Catalysed by adenosylhomocysteine/aminodeoxyfutalosine nucleosidase: X557_02495.
- 5'-Methylthioadenosine <=> S-Methyl-5-thio-D-ribose 1-phosphate. 5'-Methylthioadenosine + Orthophosphate <=> Adenine + S-Methyl-5-thio-D-ribose 1-phosphate (R01402, EC 2.4.2.28). Catalysed by purine-nucleoside/S-methyl-5'-thioadenosine phosphorylase / adenosine deaminase: X557_04620.
- alpha-D-Glucose 6-phosphate <=> beta-D-Glucose 6-phosphate (R02739, EC 5.3.1.9). Catalysed by glucose-6-phosphate isomerase: pgi.
- 2-Phosphoglycolate <=> Glycolate. 2-Phosphoglycolate + H2O <=> Glycolate + Orthophosphate (R01334, EC 3.1.3.18). Catalysed by phosphoglycolate phosphatase: X557_08080.
- Uridine <=> alpha-D-Ribose 1-phosphate. Uridine + Orthophosphate <=> Uracil + alpha-D-Ribose 1-phosphate (R01876, EC 2.4.2.3). Catalysed by uridine phosphorylase: X557_07675.
- Guanosine <=> alpha-D-Ribose 1-phosphate. Guanosine + Orthophosphate <=> Guanine + alpha-D-Ribose 1-phosphate (R02147, EC 2.4.2.1). Catalysed by purine-nucleoside phosphorylase: deoD (X557_07560); purine-nucleoside/S-methyl-5'-thioadenosine phosphorylase / adenosine deaminase: X557_04620.
- Demethylmenaquinol <=> Menaquinol. Demethylmenaquinol + S-Adenosyl-L-methionine <=> Menaquinol + S-Adenosyl-L-homocysteine (R09736, EC 2.1.1.163). Catalysed by demethylmenaquinone methyltransferase / 2-methoxy-6-polyprenyl-1,4-benzoquinol methylase: ubiE.
- meso-2,6-Diaminoheptanedioate <=> L-Lysine. meso-2,6-Diaminoheptanedioate <=> L-Lysine + CO2 (R00451, EC 4.1.1.20). Catalysed by diaminopimelate decarboxylase: X557_01445, X557_09465.
- 3-Oxoadipyl-CoA <=> Succinyl-CoA. Succinyl-CoA + Acetyl-CoA <=> CoA + 3-Oxoadipyl-CoA (R00829, EC 2.3.1.16). Catalysed by acetyl-CoA acyltransferase: X557_03100.
- Coproporphyrin III <=> Fe-coproporphyrin III. Fe-coproporphyrin III + 2 H+ <=> Coproporphyrin III + Fe2+ (R11329, EC 4.99.1.9). Catalysed by protoporphyrin/coproporphyrin ferrochelatase: hemH.
- (Z)-But-2-ene-1,2,3-tricarboxylate <=> (2S,3R)-3-Hydroxybutane-1,2,3-tricarboxylate. (2S,3R)-3-Hydroxybutane-1,2,3-tricarboxylate <=> (Z)-But-2-ene-1,2,3-tricarboxylate + H2O (R04425, EC 4.2.1.99). Catalysed by aconitate hydratase A / 2-methylisocitrate dehydratase: X557_09140.
- L-Leucine <=> 4-Methyl-2-oxopentanoate. L-Leucine + 2-Oxoglutarate <=> 4-Methyl-2-oxopentanoate + L-Glutamate (R01090, EC 2.6.1.42). Catalysed by branched-chain amino acid aminotransferase: X557_00690.
- Oxaloacetate <=> L-Aspartate. L-Aspartate + 2-Oxoglutarate <=> Oxaloacetate + L-Glutamate (R00355, EC 2.6.1.1). Catalysed by aspartate aminotransferase: X557_02055, X557_04210.
- Anthraniloyl-CoA <=> 2-Methylquinolin-4-ol. Anthraniloyl-CoA + 2 Malonyl-CoA <=> 2-Methylquinolin-4-ol + 3 CO2 + 3 CoA (R12049, EC 2.3.1.-). Catalysed by acyl carrier protein: X557_05900.
- Indoleglycerol phosphate <=> Indole. Indoleglycerol phosphate <=> Indole + D-Glyceraldehyde 3-phosphate (R02340, EC 4.2.1.20). Catalysed by tryptophan synthase alpha chain: X557_00495; tryptophan synthase beta chain: X557_00500.
- 2-Oxo-3-hydroxy-4-phosphobutanoate <=> O-Phospho-4-hydroxy-L-threonine. O-Phospho-4-hydroxy-L-threonine + 2-Oxoglutarate <=> 2-Oxo-3-hydroxy-4-phosphobutanoate + L-Glutamate (R05085, EC 2.6.1.52). Catalysed by phosphoserine aminotransferase: X557_05295.
- L-Lysine <=> Cadaverine. L-Lysine <=> Cadaverine + CO2 (R00462, EC 4.1.1.18). Catalysed by lysine decarboxylase: X557_02565.
- Adenosine <=> Inosine. Adenosine + H2O <=> Inosine + Ammonia (R01560, EC 3.5.4.4). Catalysed by adenosine deaminase: X557_07155; purine-nucleoside/S-methyl-5'-thioadenosine phosphorylase / adenosine deaminase: X557_04620.
- Inosine <=> Hypoxanthine. Inosine + Orthophosphate <=> Hypoxanthine + alpha-D-Ribose 1-phosphate (R01863, EC 2.4.2.1). Catalysed by purine-nucleoside phosphorylase: deoD; purine-nucleoside/S-methyl-5'-thioadenosine phosphorylase / adenosine deaminase: X557_04620.
- Thiamin monophosphate <=> Thiamine. Thiamin monophosphate + H2O <=> Thiamine + Orthophosphate (R02135, EC 3.1.3.100). Catalysed by ribosome biogenesis GTPase / thiamine phosphate phosphatase: X557_08125.
- Thiamine <=> Thiamin diphosphate. ATP + Thiamine <=> AMP + Thiamin diphosphate (R00619, EC 2.7.6.2). Catalysed by thiamine pyrophosphokinase: X557_07625.
- UDP-N-acetyl-alpha-D-glucosamine <=> UDP-2-acetamido-4-dehydro-2,6-dideoxyglucose. UDP-N-acetyl-alpha-D-glucosamine <=> UDP-2-acetamido-4-dehydro-2,6-dideoxyglucose + H2O (R10266, EC 4.2.1.135). Catalysed by UDP-N-acetylglucosamine 4,6-dehydratase: X557_03145.
- S-Adenosyl-L-homocysteine <=> S-Ribosyl-L-homocysteine. S-Adenosyl-L-homocysteine + H2O <=> S-Ribosyl-L-homocysteine + Adenine (R00194, EC 3.2.2.9). Catalysed by adenosylhomocysteine/aminodeoxyfutalosine nucleosidase: X557_02495.
- Ammonia <=> L-Glutamine. ATP + L-Glutamate + Ammonia <=> ADP + Orthophosphate + L-Glutamine (R00253, EC 6.3.1.2). Catalysed by glutamine synthetase: X557_09725.
- (2R)-3-Sulfolactate <=> 3-Sulfopyruvate. (2R)-3-Sulfolactate + NAD+ <=> 3-Sulfopyruvate + NADH + H+ (R07136, EC 1.1.1.37). Catalysed by malate dehydrogenase: X557_05150.
- Sedoheptulose 7-phosphate <=> D-glycero-beta-D-manno-Heptose 7-phosphate (R05645, EC 5.3.1.28). Catalysed by D-sedoheptulose 7-phosphate isomerase: X557_00350.
- L-Tyrosine <=> 3-(4-Hydroxyphenyl)pyruvate. L-Tyrosine + 2-Oxoglutarate <=> 3-(4-Hydroxyphenyl)pyruvate + L-Glutamate (R00734, EC 2.6.1.1). Catalysed by aspartate aminotransferase: X557_02055, X557_04210.
- 6-Amino-6-deoxyfutalosine <=> Dehypoxanthine futalosine. 6-Amino-6-deoxyfutalosine + H2O <=> Dehypoxanthine futalosine + Adenine (R10668, EC 3.2.2.30). Catalysed by adenosylhomocysteine/aminodeoxyfutalosine nucleosidase: X557_02495.
- L-Serine <=> Pyruvate. L-Serine <=> Pyruvate + Ammonia (R00220, EC 4.3.1.17). Catalysed by L-serine dehydratase: X557_06890.
- 8-Amino-7-(carboxyamino)nonanoate <=> Dethiobiotin. 8-Amino-7-(carboxyamino)nonanoate + ATP <=> Dethiobiotin + ADP + Orthophosphate (R12934, EC 6.3.3.3). Catalysed by dethiobiotin synthetase: X557_06620.
- 1D-myo-Inositol 3-phosphate <=> myo-Inositol. 1D-myo-Inositol 3-phosphate + H2O <=> myo-Inositol + Orthophosphate (R01187, EC 3.1.3.25). Catalysed by myo-inositol-1(or 4)-monophosphatase: X557_05870.
- (S)-1-Pyrroline-5-carboxylate <=> L-Proline. L-Proline + NADP+ <=> (S)-1-Pyrroline-5-carboxylate + NADPH + H+ (R01251, EC 1.5.1.2). Catalysed by pyrroline-5-carboxylate reductase: X557_02945.
- 1-Acyl-sn-glycerol 3-phosphate <=> Phosphatidate. Phosphatidate + CoA <=> 1-Acyl-sn-glycerol 3-phosphate + Acyl-CoA (R02241, EC 2.3.1.51). Catalysed by 1-acyl-sn-glycerol-3-phosphate acyltransferase: X557_00445, X557_00450.
- (S)-1-Pyrroline-5-carboxylate <=> L-Proline. L-Proline + NAD+ <=> (S)-1-Pyrroline-5-carboxylate + NADH + H+ (R01248, EC 1.5.1.2). Catalysed by pyrroline-5-carboxylate reductase: X557_02945.
- Sedoheptulose 7-phosphate <=> D-glycero-alpha-D-manno-Heptose 7-phosphate (R09769, EC 5.3.1.28). Catalysed by D-sedoheptulose 7-phosphate isomerase: X557_00350.
- 3-Methyl-2-oxobutanoic acid + Acetyl-CoA <=> alpha-Isopropylmalate. alpha-Isopropylmalate + CoA <=> Acetyl-CoA + 3-Methyl-2-oxobutanoic acid + H2O (R01213, EC 2.3.3.13). Catalysed by 2-isopropylmalate synthase: X557_00685.
- L-Arogenate <=> L-Phenylalanine. L-Arogenate <=> L-Phenylalanine + H2O + CO2 (R00691, EC 4.2.1.51, 4.2.1.91). Catalysed by cyclohexadienyl dehydratase: X557_01000; prephenate dehydratase: X557_06900.
- gamma-L-Glutamyl-L-cysteine <=> Glutathione. ATP + gamma-L-Glutamyl-L-cysteine + Glycine <=> ADP + Orthophosphate + Glutathione (R00497, EC 6.3.2.3). Catalysed by glutathione synthase: X557_06660.
- Hexadecanoic acid <=> Palmitoyl-CoA. ATP + Hexadecanoic acid + CoA <=> AMP + Palmitoyl-CoA + Diphosphate (R01280, EC 6.2.1.3). Catalysed by long-chain-fatty-acid---CoA ligase: X557_03115, X557_03705.
- Ubiquinone + NADH + H+ => Ubiquinol + NAD+. Ubiquinone + NADH + H+ + 4 H+ <=> Ubiquinol + NAD+ + 4 H+ (R11945, EC 7.1.1.2). Catalysed by NADH-quinone oxidoreductase subunit E: X557_09425; NADH-quinone oxidoreductase subunit F: X557_09420; NADH-quinone oxidoreductase subunit G: X557_09415; NADH-quinone oxidoreductase subunit H: X557_09410; NADH-quinone oxidoreductase subunit I: X557_09405; NADH-quinone oxidoreductase subunit J: X557_09400; NADH-quinone oxidoreductase subunit K: X557_09395; NADH-quinone oxidoreductase subunit L: X557_09390; NADH-quinone oxidoreductase subunit M: X557_09385; NADH-quinone oxidoreductase subunit N: X557_09380.
- D-Ribose 5-phosphate <=> 5-Phospho-alpha-D-ribose 1-diphosphate. ATP + D-Ribose 5-phosphate <=> AMP + 5-Phospho-alpha-D-ribose 1-diphosphate (R01049, EC 2.7.6.1). Catalysed by ribose-phosphate pyrophosphokinase: X557_04960.
- D-Ribose 5-phosphate + D-Glyceraldehyde 3-phosphate + L-Glutamine <=> Pyridoxal phosphate. D-Ribose 5-phosphate + D-Glyceraldehyde 3-phosphate + L-Glutamine <=> Pyridoxal phosphate + L-Glutamate + 3 H2O + Orthophosphate (R10089, EC 4.3.3.6). Catalysed by pyridoxal 5'-phosphate synthase pdxS subunit: X557_07970; pyridoxal 5'-phosphate synthase pdxT subunit: X557_07965.
- 2-Oxoadipate <=> Glutaryl-CoA. 2-Oxoadipate + CoA + NAD+ <=> Glutaryl-CoA + CO2 + NADH + H+ (R01933, EC 1.2.1.-). Catalysed by dihydrolipoyl dehydrogenase: X557_01675; 2-oxoglutarate dehydrogenase E2 component (dihydrolipoamide succinyltransferase): X557_09195.
- Malonyl-[acyl-carrier protein] + Hexadecanoyl-[acp] <=> 3-Oxostearoyl-[acp]. Hexadecanoyl-[acp] + Malonyl-[acyl-carrier protein] <=> 3-Oxostearoyl-[acp] + Acyl-carrier protein + CO2 (R07762, EC 2.3.1.179). Catalysed by 3-oxoacyl-[acyl-carrier-protein] synthase II: X557_05895.
- 3-Oxostearoyl-[acp] <=> (3R)-3-Hydroxyoctadecanoyl-[acyl-carrier protein]. 3-Oxostearoyl-[acp] + NADPH + H+ <=> (3R)-3-Hydroxyoctadecanoyl-[acyl-carrier protein] + NADP+ (R07763, EC 1.1.1.100). Catalysed by 3-oxoacyl-[acyl-carrier protein] reductase: fabG, X557_06490.
- (3R)-3-Hydroxyoctadecanoyl-[acyl-carrier protein] <=> (2E)-Octadecenoyl-[acp]. (3R)-3-Hydroxyoctadecanoyl-[acyl-carrier protein] <=> (2E)-Octadecenoyl-[acp] + H2O (R07764, EC 2.3.1.-, 4.2.1.-). Catalysed by 3-hydroxyacyl-[acyl-carrier-protein] dehydratase: X557_02885.
- (2E)-Octadecenoyl-[acp] <=> Octadecanoyl-[acyl-carrier protein]. (2E)-Octadecenoyl-[acp] + NADH + H+ <=> Octadecanoyl-[acyl-carrier protein] + NAD+ (R07765, EC 1.3.1.9). Catalysed by enoyl-[acyl-carrier protein] reductase I: X557_07470.
- CoA <=> Acyl-carrier protein. CoA + Apo-[acyl-carrier protein] <=> Adenosine 3',5'-bisphosphate + Acyl-carrier protein (R01625, EC 2.7.8.-). Catalysed by 4'-phosphopantetheinyl transferase: X557_09580.
- Propanoyl-CoA <=> Propanoyl phosphate. Propanoyl-CoA + Orthophosphate <=> Propanoyl phosphate + CoA (R00921, EC 2.3.1.8). Catalysed by phosphate acetyltransferase: X557_00090.
- Propanoyl-CoA <=> 2-Methylacetoacetyl-CoA. Propanoyl-CoA + Acetyl-CoA <=> CoA + 2-Methylacetoacetyl-CoA (R00927, EC 2.3.1.16). Catalysed by acetyl-CoA acyltransferase: X557_03100.
- L-Glutamate <=> L-Glutamine. L-Glutamine + H2O <=> L-Glutamate + Ammonia (R00256, EC 3.5.1.2, 6.3.5.5). Catalysed by glutaminase: X557_09730; carbamoyl-phosphate synthase large subunit: X557_00180; carbamoyl-phosphate synthase small subunit: X557_00185.
- L-Glutamate <=> D-Glutamate (R00260, EC 5.1.1.3). Catalysed by glutamate racemase: X557_04010.
- (4R)-4-Hydroxy-2-oxoglutarate <=> L-erythro-4-Hydroxyglutamate. L-erythro-4-Hydroxyglutamate + 2-Oxoglutarate <=> (4R)-4-Hydroxy-2-oxoglutarate + L-Glutamate (R05052, EC 2.6.1.1). Catalysed by aspartate aminotransferase: X557_02055, X557_04210.
- Pyridoxine <=> Pyridoxine phosphate. ATP + Pyridoxine <=> ADP + Pyridoxine phosphate (R01909, EC 2.7.1.35). Catalysed by pyridoxine kinase: X557_01060.
- Glycine <=> L-2-Amino-3-oxobutanoic acid. Acetyl-CoA + Glycine <=> CoA + L-2-Amino-3-oxobutanoic acid (R00371, EC 2.3.1.29). Catalysed by glycine C-acetyltransferase: X557_07840.
- L-Threonine <=> L-2-Amino-3-oxobutanoic acid. L-Threonine + NAD+ <=> L-2-Amino-3-oxobutanoic acid + NADH + H+ (R01465, EC 1.1.1.103). Catalysed by threonine 3-dehydrogenase: tdh (X557_07845).
- Pyruvate <=> (S)-Lactate. (S)-Lactate + 2 Ferricytochrome c <=> Pyruvate + 2 Ferrocytochrome c + 2 H+ (R00196, EC 1.1.2.3). Catalysed by L-lactate dehydrogenase (cytochrome): lldD (X557_01135).
- Pyruvate <=> Acetyl-CoA. Pyruvate + CoA + NAD+ <=> Acetyl-CoA + CO2 + NADH + H+ (R00209, EC 1.2.1.104). Catalysed by pyruvate dehydrogenase E1 component: aceE (X557_01665); dihydrolipoyl dehydrogenase: X557_01675; pyruvate dehydrogenase E2 component (dihydrolipoyllysine-residue acetyltransferase): X557_01670.
- L-Cysteate <=> 3-Sulfopyruvate. L-Cysteate + 2-Oxoglutarate <=> 3-Sulfopyruvate + L-Glutamate (R02433, EC 2.6.1.1). Catalysed by aspartate aminotransferase: X557_02055, X557_04210.
- D-Alanine <=> D-Alanyl-D-alanine. ATP + 2 D-Alanine <=> ADP + Orthophosphate + D-Alanyl-D-alanine (R01150, EC 6.3.2.4). Catalysed by D-alanine-D-alanine ligase: X557_09780.
- Pyruvate <=> Mercaptopyruvate. Mercaptopyruvate + Thioredoxin <=> Hydrogen sulfide + Pyruvate + Thioredoxin disulfide (R03105, EC 2.8.1.2). Catalysed by thiosulfate/3-mercaptopyruvate sulfurtransferase: X557_00060.
- 3-Sulfinylpyruvate <=> 3-Sulfino-L-alanine. 3-Sulfino-L-alanine + 2-Oxoglutarate <=> 3-Sulfinylpyruvate + L-Glutamate (R02619, EC 2.6.1.1). Catalysed by aspartate aminotransferase: X557_02055, X557_04210.
- L-Cysteine + [Enzyme]-cysteine <=> [Enzyme]-S-sulfanylcysteine. [Enzyme]-cysteine + L-Cysteine <=> [Enzyme]-S-sulfanylcysteine + L-Alanine (R07460, EC 2.8.1.7). Catalysed by cysteine desulfurase: X557_03850.
- Mercaptopyruvate <=> L-Cysteine. L-Cysteine + 2-Oxoglutarate <=> Mercaptopyruvate + Glutamate (R00896, EC 2.6.1.1). Catalysed by aspartate aminotransferase: X557_02055, X557_04210.
- Methylglyoxal <=> Hydroxyacetone. Methylglyoxal + NADPH + H+ <=> Hydroxyacetone + NADP+ (R02528, EC 1.1.1.-). Catalysed by NADP-dependent alcohol dehydrogenase: X557_05080.
- Phosphoenolpyruvate <=> Pyruvate. Nucleoside triphosphate + Pyruvate <=> NDP + Phosphoenolpyruvate (R02320, EC 2.7.1.40). Catalysed by pyruvate kinase: X557_05950.
- Oxaloacetate <=> L-Aspartate. L-Aspartate + H2O + Oxygen <=> Oxaloacetate + Ammonia + Hydrogen peroxide (R00357, EC 1.4.3.16). Catalysed by L-aspartate oxidase: X557_07165.
- 2-Oxoglutarate <=> Succinyl-CoA. 2-Oxoglutarate + CoA + NAD+ <=> Succinyl-CoA + CO2 + NADH + H+ (R08549, EC 1.2.1.105). Catalysed by 2-oxoglutarate dehydrogenase E1 component: X557_09200; dihydrolipoyl dehydrogenase: X557_01675; 2-oxoglutarate dehydrogenase E2 component (dihydrolipoamide succinyltransferase): X557_09195.
- D-Glutamate <=> D-Glutamine. D-Glutamine + H2O <=> D-Glutamate + Ammonia (R01579, EC 3.5.1.2). Catalysed by glutaminase: X557_09730.
- L-Phenylalanine <=> 2-Phenylacetamide. L-Phenylalanine + Oxygen <=> 2-Phenylacetamide + CO2 (R00698, EC 1.11.1.21). Catalysed by catalase-peroxidase: X557_07765.
- 4-Coumaryl alcohol <=> p-Hydroxyphenyl lignin (R04007, EC 1.11.1.21). Catalysed by catalase-peroxidase: X557_07765.
- Coniferyl alcohol <=> Guaiacyl lignin (R02596, EC 1.11.1.21). Catalysed by catalase-peroxidase: X557_07765.
- Sinapyl alcohol <=> Syringyl lignin (R03919, EC 1.11.1.21). Catalysed by catalase-peroxidase: X557_07765.
- Itaconate <=> Itaconyl-CoA. ATP + Itaconate + CoA <=> ADP + Orthophosphate + Itaconyl-CoA (R02404, EC 6.2.1.5). Catalysed by succinyl-CoA synthetase alpha subunit: X557_08015; succinyl-CoA synthetase beta subunit: sucC.
- GTP <=> Guanosine 3'-diphosphate 5'-triphosphate. ATP + GTP <=> AMP + Guanosine 3'-diphosphate 5'-triphosphate (R00429, EC 2.7.6.5). Catalysed by GTP pyrophosphokinase: X557_01520.
- Guanosine 3'-diphosphate 5'-triphosphate <=> Guanosine 3',5'-bis(diphosphate). Guanosine 3'-diphosphate 5'-triphosphate + H2O <=> Guanosine 3',5'-bis(diphosphate) + Orthophosphate (R03409, EC 3.6.1.11, 3.6.1.40). Catalysed by exopolyphosphatase / guanosine-5'-triphosphate,3'-diphosphate pyrophosphatase: X557_03265.
- GDP <=> GTP. GTP + Pyruvate <=> GDP + Phosphoenolpyruvate (R00430, EC 2.7.1.40). Catalysed by pyruvate kinase: X557_05950.
- Guanine <=> GMP. GMP + Diphosphate <=> Guanine + 5-Phospho-alpha-D-ribose 1-diphosphate (R01229, EC 2.4.2.8). Catalysed by hypoxanthine phosphoribosyltransferase: X557_09875.
- Xanthine <=> Xanthosine 5'-phosphate. Xanthosine 5'-phosphate + Diphosphate <=> Xanthine + 5-Phospho-alpha-D-ribose 1-diphosphate (R02142, EC 2.4.2.8). Catalysed by hypoxanthine phosphoribosyltransferase: X557_09875.
- Xanthosine <=> Xanthine. Xanthosine + Orthophosphate <=> Xanthine + alpha-D-Ribose 1-phosphate (R02297, EC 2.4.2.1). Catalysed by purine-nucleoside phosphorylase: deoD.
- dGTP <=> dGMP. dGTP + H2O <=> dGMP + Diphosphate (R01855, EC 3.6.1.-). Catalysed by XTP/dITP diphosphohydrolase: X557_02940.
- dGTP <=> Deoxyguanosine. dGTP + H2O <=> Deoxyguanosine + Triphosphate (R01856, EC 3.1.5.1). Catalysed by dGTPase: X557_07760.
- Deoxyguanosine <=> Guanine. Deoxyguanosine + Orthophosphate <=> Guanine + 2-Deoxy-D-ribose 1-phosphate (R01969, EC 2.4.2.1). Catalysed by purine-nucleoside phosphorylase: deoD.
- Dihydrofolate <=> Folate. Dihydrofolate + NAD+ <=> Folate + NADH + H+ (R02235, EC 1.5.1.3). Catalysed by dihydrofolate reductase: X557_01185.
- Folate <=> Tetrahydrofolate. Tetrahydrofolate + 2 NAD+ <=> Folate + 2 NADH + 2 H+ (R00937, EC 1.5.1.3). Catalysed by dihydrofolate reductase: X557_01185.
- Folinic acid <=> 5,10-Methenyltetrahydrofolate. ATP + Folinic acid + H+ <=> ADP + Orthophosphate + 5,10-Methenyltetrahydrofolate (R02301, EC 6.3.3.2). Catalysed by 5-formyltetrahydrofolate cyclo-ligase: X557_03880.
- Tetrahydrofolate <=> 10-Formyltetrahydrofolate. L-Methionyl-tRNA + 10-Formyltetrahydrofolate <=> Tetrahydrofolate + N-Formylmethionyl-tRNA (R03940, EC 2.1.2.9). Catalysed by methionyl-tRNA formyltransferase: X557_06665.

The pathway described above: Metabolic pathways - Francisella tularensis subsp. holarctica PHIT-FT049
KEGG pathway fto01100
